One subsystem of EMBL GEMs Campylobacter jejuni isolate W1, a genome-scale metabolic model of Campylobacter jejuni isolate W1: 8 reactions and 7 genes.
The model file names no subsystems; reactions are grouped by the subsystem or pathway that their identifiers have in BiGG, VMH, KEGG or MetaCyc, so a group may be only a fragment of its pathway.

1. Fumarase, EC 4.2.1.2
   Fumarate + H2O ⇌ L-Malate  (cytosol)
   Genes: WP_087723749.1

2. Malate dehydrogenase, EC 1.1.1.37
   L-Malate + NAD+ ⇌ H+ + NADH + Oxaloacetate  (cytosol)
   Genes: WP_087725240.1

3. Citrate synthase, EC 2.3.3.3
   Acetyl-CoA + H2O + Oxaloacetate → Citrate + CoA + H+  (cytosol)
   Genes: WP_087723715.1

4. Aconitase, EC 4.2.1.3
   Citrate ⇌ Isocitrate  (cytosol)
   Genes: WP_087722644.1

5. Aconitase (half-reaction B, Isocitrate hydro-lyase), EC 4.2.1.3
   Cis-Aconitate + H2O ⇌ Isocitrate  (cytosol)
   Genes: WP_087722644.1

6. Isocitrate dehydrogenase (NADP), EC 1.1.1.42
   Isocitrate + NADP+ ⇌ 2-Oxoglutarate + CO2 + NADPH  (cytosol)
   Genes: WP_087725242.1

7. Aconitase (half-reaction A, Citrate hydro-lyase), EC 4.2.1.3
   Citrate ⇌ Cis-Aconitate + H2O  (cytosol)
   Genes: WP_087722644.1

8. Succinyl-CoA synthetase (ADP-forming), EC 6.2.1.5
   ATP + CoA + Succinate ⇌ ADP + Phosphate + Succinyl-CoA  (cytosol)
   Genes: WP_072230414.1 and WP_087725238.1

Subsystem: Citric Acid Cycle